# Nitrogen metabolism - Escherichia coli 55989 (EAEC)
KEGG pathway eck00910
Organism: Escherichia coli 55989 (EAEC) (Prokaryotes > Bacteria > Enterobacteria > Escherichia)
Derived from the reference map by orthology, which does not show that the pathway is active here.
Class: Metabolism > Energy metabolism

The biological process of the nitrogen cycle is a complex interplay among different microorganisms catalyzing different reactions, where nitrogen is found in various oxidation states ranging from +5 in nitrate to -3 in ammonia. The core nitrogen cycle involves four reduction pathways and two oxidation pathways. Nitrogen fixation is the process of reducing atmospheric molecular nitrogen to ammonia, a biologically useful reduced form incorporated into amino acids and other vital compounds. The ability of fixing atmospheric nitrogen by the nitrogenase enzyme complex is present in restricted prokaryotes (diazotrophs). The other reduction pathways are assimilatory nitrate reduction and dissimilatory nitrate reduction both for conversion to ammonia, and denitrification. Denitrification is a respiration in which nitrate or nitrite is reduced as a terminal electron acceptor under low oxygen or anoxic conditions, producing gaseous nitrogen compounds (N2, NO and N2O) to the atmosphere. The two oxidation pathways are nitrification and anaerobic ammonium oxidation (anammox). Nitrification is the oxidation of ammonia (NH3) with oxygen into nitrite followed by the oxidation of nitrite into nitrate. The first step is performed by ammonia-oxidizing microorganisms (e.g., Nitrosomonas and Nitrosococcus) and the second step by nitrite-oxidizing microorganisms (e.g., Nitrobacter). Anammox is a biochemical process of oxidizing ammonium (NH4+) into dinitrogen gas (N2) using nitrite as an electron acceptor. It occurs in the anammoxosome, a membrane bound compartment inside the cytoplasm, of anammox bacteria (e.g., Planctomycetes).

Dissimilatory nitrate reduction, nitrate => ammonia (module M00530, complete in this genome):
(1) Nitrate => Nitrite. Nitrite + Acceptor + H2O <=> Nitrate + Reduced acceptor (R00798, EC 1.7.99.-). Catalysed by nitrate reductase / nitrite oxidoreductase, alpha subunit: narG (EC55989_1322), narZ (EC55989_1599); nitrate reductase / nitrite oxidoreductase, beta subunit: narH (EC55989_1323), narY (EC55989_1598); nitrate reductase gamma subunit: narI (EC55989_1325), narV (EC55989_1596); nitrate reductase (cytochrome): napA (EC55989_2460); nitrate reductase (cytochrome), electron transfer subunit: napB (EC55989_2456). Alternatively: Nitrate + Hydroquinone <=> Nitrite + Quinone + H2O (R09497, EC 1.7.5.1). Catalysed by nitrate reductase / nitrite oxidoreductase, alpha subunit: narG, narZ; nitrate reductase / nitrite oxidoreductase, beta subunit: narH, narY; nitrate reductase gamma subunit: narI, narV. Alternatively: 2 Ferrocytochrome + Nitrate <=> 2 Ferricytochrome + Nitrite + H2O (R03071, EC 1.9.6.1). Catalysed by nitrate reductase (cytochrome): napA.
(2) Nitrite => Ammonia. Ammonia + 3 NAD+ + 2 H2O <=> Nitrite + 3 NADH + 3 H+ (R00787, EC 1.7.1.15). Catalysed by nitrite reductase (NADH) large subunit: nirB (EC55989_3771); nitrite reductase (NADH) small subunit: nirD (EC55989_3772). Alternatively: Ammonia + 2 H2O + 6 Ferricytochrome c <=> Nitrite + 6 Ferrocytochrome c + 6 H+ (R05712, EC 1.7.2.2). Catalysed by nitrite reductase (cytochrome c-552): nrfA (EC55989_4565).

Further reactions:
* Carbamoyl phosphate => Carbamate. ATP + Carbamate <=> ADP + Carbamoyl phosphate (R01395, EC 2.7.2.2). Catalysed by carbamate kinase: yahI (EC55989_0325), ybcF (EC55989_0535), yqeA (EC55989_3161).
* Ammonia => L-Glutamine. ATP + L-Glutamate + Ammonia <=> ADP + Orthophosphate + L-Glutamine (R00253, EC 6.3.1.2). Catalysed by glutamine synthetase: glnA (EC55989_4345).
* L-Glutamate <=> Ammonia. L-Glutamate + NADP+ + H2O <=> 2-Oxoglutarate + Ammonia + NADPH + H+ (R00248, EC 1.4.1.13, 1.4.1.4). Catalysed by glutamate dehydrogenase (NADP+): gdhA (EC55989_1928); glutamate synthase (NADPH) large chain: gltB (EC55989_3630); glutamate synthase (NADPH) small chain: gltD (EC55989_3631).
* L-Glutamine => L-Glutamate. 2 L-Glutamate + NADP+ <=> L-Glutamine + 2-Oxoglutarate + NADPH + H+ (R00114, EC 1.4.1.13). Catalysed by glutamate synthase (NADPH) large chain: gltB; glutamate synthase (NADPH) small chain: gltD.
* CO2 => HCO3-. HCO3- + H+ <=> CO2 + H2O (R10092, EC 4.2.1.1). Catalysed by carbonic anhydrase: can (EC55989_0119), cynT (EC55989_0346).
* HCO3- + Cyanate => Carbamate. Cyanate + H+ + HCO3- <=> CO2 + Carbamate (R03546, EC 4.2.1.104). Catalysed by cyanate lyase: cynS (EC55989_0347).
* Hydroxylamine => Ammonia. Ammonia + NAD+ + H2O <=> Hydroxylamine + NADH + H+ (R00143, EC 1.7.99.1). Catalysed by hydroxylamine reductase: hcp (EC55989_0918).

Other genes on the map:
* narK (EC55989_1321): nitrate/nitrite transporter [K02575]
* narU (EC55989_1601): nitrate/nitrite transporter [K02575]

Modules complete in this genome:
* Dissimilatory nitrate reduction, nitrate => ammonia (M00530)
